# Lysine biosynthesis - Salmonella enterica subsp. enterica serovar Enteritidis EC20090332
KEGG pathway senv00300
Organism: Salmonella enterica subsp. enterica serovar Enteritidis EC20090332 (Prokaryotes > Bacteria > Enterobacteria > Salmonella)
Projected from a reference pathway through KEGG orthologs, so not all of it need apply to this organism.
Class: Metabolism > Amino acid metabolism

Lysine biosynthesis, succinyl-DAP pathway, aspartate => lysine (module M00016, complete in this genome)
(1) L-Aspartate => 4-Phospho-L-aspartate. ATP + L-Aspartate <=> ADP + 4-Phospho-L-aspartate (R00480, EC 2.7.2.4). Catalysed by aspartate kinase: AU39_20665; bifunctional aspartokinase / homoserine dehydrogenase 1: thrA (AU39_22520); bifunctional aspartokinase / homoserine dehydrogenase 2: metL (AU39_20145).
(2) 4-Phospho-L-aspartate => L-Aspartate 4-semialdehyde. L-Aspartate 4-semialdehyde + Orthophosphate + NADP+ <=> 4-Phospho-L-aspartate + NADPH + H+ (R02291, EC 1.2.1.11). Catalysed by aspartate-semialdehyde dehydrogenase: AU39_17355.
(3) L-Aspartate 4-semialdehyde => (2S,4S)-4-Hydroxy-2,3,4,5-tetrahydrodipicolinate. L-Aspartate 4-semialdehyde + Pyruvate <=> (2S,4S)-4-Hydroxy-2,3,4,5-tetrahydrodipicolinate + H2O (R10147, EC 4.3.3.7). Catalysed by 4-hydroxy-tetrahydrodipicolinate synthase: AU39_12530.
(4) (2S,4S)-4-Hydroxy-2,3,4,5-tetrahydrodipicolinate => 2,3,4,5-Tetrahydrodipicolinate. 2,3,4,5-Tetrahydrodipicolinate + NAD+ + H2O <=> (2S,4S)-4-Hydroxy-2,3,4,5-tetrahydrodipicolinate + NADH + H+ (R04198, EC 1.17.1.8). Catalysed by 4-hydroxy-tetrahydrodipicolinate reductase: AU39_00320. Alternatively: 2,3,4,5-Tetrahydrodipicolinate + NADP+ + H2O <=> (2S,4S)-4-Hydroxy-2,3,4,5-tetrahydrodipicolinate + NADPH + H+ (R04199, EC 1.17.1.8). Catalysed by 4-hydroxy-tetrahydrodipicolinate reductase: AU39_00320.
(5) 2,3,4,5-Tetrahydrodipicolinate => N-Succinyl-2-L-amino-6-oxoheptanedioate. Succinyl-CoA + 2,3,4,5-Tetrahydrodipicolinate + H2O <=> CoA + N-Succinyl-2-L-amino-6-oxoheptanedioate (R04365, EC 2.3.1.117). Catalysed by 2,3,4,5-tetrahydropyridine-2,6-dicarboxylate N-succinyltransferase: dapD (AU39_01090).
(6) N-Succinyl-2-L-amino-6-oxoheptanedioate <=> N-Succinyl-LL-2,6-diaminoheptanedioate. N-Succinyl-LL-2,6-diaminoheptanedioate + 2-Oxoglutarate <=> N-Succinyl-2-L-amino-6-oxoheptanedioate + L-Glutamate (R04475, EC 2.6.1.17). Catalysed by acetylornithine/N-succinyldiaminopimelate aminotransferase: argD (AU39_17010).
(7) N-Succinyl-LL-2,6-diaminoheptanedioate => LL-2,6-Diaminoheptanedioate. N-Succinyl-LL-2,6-diaminoheptanedioate + H2O <=> Succinate + LL-2,6-Diaminoheptanedioate (R02734, EC 3.5.1.18). Catalysed by succinyl-diaminopimelate desuccinylase: AU39_12500.
(8) LL-2,6-Diaminoheptanedioate <=> meso-2,6-Diaminoheptanedioate (R02735, EC 5.1.1.7). Catalysed by diaminopimelate epimerase: dapF (AU39_19360).
(9) meso-2,6-Diaminoheptanedioate => L-Lysine. meso-2,6-Diaminoheptanedioate <=> L-Lysine + CO2 (R00451, EC 4.1.1.20). Catalysed by diaminopimelate decarboxylase: AU39_14515.

Further reactions
- meso-2,6-Diaminoheptanedioate => UDP-N-acetylmuramoyl-L-alanyl-gamma-D-glutamyl-meso-2,6-diaminopimelate. ATP + UDP-N-acetylmuramoyl-L-alanyl-D-glutamate + meso-2,6-Diaminoheptanedioate <=> ADP + Orthophosphate + UDP-N-acetylmuramoyl-L-alanyl-gamma-D-glutamyl-meso-2,6-diaminopimelate (R02788, EC 6.3.2.13). Catalysed by UDP-N-acetylmuramoyl-L-alanyl-D-glutamate--2,6-diaminopimelate ligase: murE (AU39_00615).
- UDP-N-acetylmuramoyl-L-alanyl-gamma-D-glutamyl-meso-2,6-diaminopimelate => UDP-N-acetylmuramoyl-L-alanyl-D-glutamyl-6-carboxy-L-lysyl-D-alanyl-D-alanine. ATP + UDP-N-acetylmuramoyl-L-alanyl-gamma-D-glutamyl-meso-2,6-diaminopimelate + D-Alanyl-D-alanine <=> ADP + Orthophosphate + UDP-N-acetylmuramoyl-L-alanyl-D-glutamyl-6-carboxy-L-lysyl-D-alanyl-D-alanine (R04617, EC 6.3.2.10). Catalysed by UDP-N-acetylmuramoyl-tripeptide--D-alanyl-D-alanine ligase: murF (AU39_00620).
- L-Homoserine <=> L-Aspartate 4-semialdehyde. L-Homoserine + NAD+ <=> L-Aspartate 4-semialdehyde + NADH + H+ (R01773, EC 1.1.1.3). Catalysed by bifunctional aspartokinase / homoserine dehydrogenase 1: thrA; bifunctional aspartokinase / homoserine dehydrogenase 2: metL.
- L-Homoserine <=> L-Aspartate 4-semialdehyde. L-Homoserine + NADP+ <=> L-Aspartate 4-semialdehyde + NADPH + H+ (R01775, EC 1.1.1.3). Catalysed by bifunctional aspartokinase / homoserine dehydrogenase 1: thrA; bifunctional aspartokinase / homoserine dehydrogenase 2: metL.

Modules complete in this genome
- Lysine biosynthesis, succinyl-DAP pathway, aspartate => lysine (M00016)
